2378.0 (lanl/friendlyNets): Biotin metabolism
Organism: Sporomusa ovata
7 reactions and 5 genes.
The model file names no subsystems; reactions are grouped by the subsystem or pathway that their identifiers have in BiGG, VMH, KEGG or MetaCyc, so a group may be only a fragment of its pathway.

reaction | equation | compartment | EC | gene rule | PMID
Biotin:CoA ligase (AMP-forming) | BIOT + ATP → PPi + Biotinyl-5-AMP | cytosol | 6.2.1.11, 6.3.4.10, 6.3.4.11 | WP_021168636.1 | -
Biotinyl-5'-AMP:apo-[carboxylase] ligase (AMP-forming) | Biotinyl-5-AMP + Apo-[carboxylase] ⇌ AMP + H+ + Holo-[carboxylase] | cytosol | 6.3.4.10, 6.3.4.11, 6.3.4.15 | WP_021168636.1 | -
6-Carboxyhyxanoate:CoA ligase (AMP-forming) | Pimelate + ATP + CoA → Pimeloyl-CoA + PPi + AMP + H+ | cytosol | 6.2.1.14 | WP_021167001.1 | -
6-Carboxyhexanoyl-CoA:L-alanine C-carboxyhexanoyltransferase (decarboxylating) | L-Alanine + H+ + Pimeloyl-CoA → CoA + CO2 + 8-Amino-7-oxononanoate | cytosol | 2.3.1.47 | WP_021167002.1 | -
S-Adenosyl-L-methionine:8-amino-7-oxononanoate aminotransferase | 8-Amino-7-oxononanoate + S-Adenosyl-L-methionine ⇌ 7-8-Diaminononanoate + S-Adenosyl-4-methylthio-2-oxobutanoate | cytosol | 2.6.1.62 | WP_021167004.1 | -
7,8-Diaminononanoate:carbon-dioxide cyclo-ligase | ATP + CO2 + 7-8-Diaminononanoate → Dethiobiotin + ADP + Phosphate + 3 H+ | cytosol | 6.3.3.3 | WP_021167003.1 | -
RXN-11484 | 7-Hydroxy-7-oxoheptanoyl-[acyl-carrier protein] + L-Alanine + H+ → CO2 + 8-Amino-7-oxononanoate + ACP | cytosol | 2.3.1.47 | WP_021167002.1 | -

Genes: WP_021168636.1, WP_021167004.1, WP_021167001.1, WP_021167003.1, WP_021167002.1